One subsystem of Path2Models BMID000000141587, a genome-scale metabolic model of Corynebacterium diphtheriae (strain BH8): 12 reactions and 14 genes.
The model assigns no subsystems; reactions are grouped by the KEGG pathway of their KEGG reaction, so a group may be only a fragment of its pathway. Arrows are two-way because the pipeline did not curate directions.

1. sn-Glycero-3-phosphoethanolamine glycerophosphohydrolase, EC 3.1.4.2, 3.1.4.46
   H2O + sn-glycero-3-phosphoethanolamine zwitterion <=> H(+) + ethanolamine + sn-glycerol 3-phosphate(2-)  (intracellular)
   Genes: CDBH8_2237

2. sn-Glycerol-3-phosphate:NAD+ 2-oxidoreductase, EC 1.1.1.261, 1.1.1.8, 1.1.1.94
   H(+) + NADH(2-) + glycerone phosphate <=> sn-glycerol 3-phosphate(2-) + NAD(+)  (intracellular)
   Genes: CDBH8_1113

3. sn-Glycerol-3-phosphate:NADP+ 2-oxidoreductase, EC 1.1.1.261, 1.1.1.94
   H(+) + NADPH + glycerone phosphate <=> NADP(+) + sn-glycerol 3-phosphate(2-)  (intracellular)
   Genes: CDBH8_1113 or MetaCyc_GHAI_1140_MONOMER or MetaCyc_GHAI_2277_MONOMER

4. sn-Glycerol-3-phosphate:(acceptor) 2-oxidoreductase, EC 1.1.5.3, 1.1.99.5
   H(+) + sn-glycerol 3-phosphate(2-) + FAD <=> H(+) + FADH2 + glycerone phosphate  (intracellular)
   Genes: CDBH8_2219

5. sn-Glycero-3-phosphocholine glycerophosphohydrolase, EC 3.1.4.2, 3.1.4.46
   H2O + L-alpha-glycerophosphocholine <=> H(+) + sn-glycerol 3-phosphate(2-) + choline  (intracellular)
   Genes: CDBH8_2237

6. CDP-diacylglycerol:sn-glycerol-3-phosphate 3-phosphatidyltransferase, EC 2.7.8.5
   H(+) + CMP + 3-(3-sn-phosphatidyl)-sn-glycerol 1-phosphate <=> a CDP-diacylglycerol + sn-glycerol 3-phosphate(2-)  (intracellular)
   Genes: CDBH8_1380 or CDBH8_1452 or MetaCyc_GHAI_1490_MONOMER

7. CTP:phosphatidate cytidyltransferase, EC 2.7.7.41
   H(+) + diphosphate(3-) + a CDP-diacylglycerol <=> H(+) + a 1,2-diacylglycerol-3-phosphate + CTP(3-)  (intracellular)
   Genes: CDBH8_1501 or MetaCyc_GHAI_1539_MONOMER

8. acyl-CoA:1-acyl-sn-glycerol-3-phosphate 2-O-acyltransferase, EC 2.3.1.51
   a 1,2-diacylglycerol-3-phosphate + CoA <=> 1-acyl-sn-glycerol 3-phosphate + acyl-CoA  (intracellular)
   Genes: CDBH8_1604 or MetaCyc_GHAI_1641_MONOMER

9. acyl-CoA:sn-glycerol-3-phosphate 1-O-acyltransferase, EC 2.3.1.15
   CoA + 1-acyl-sn-glycerol 3-phosphate <=> acyl-CoA + sn-glycerol 3-phosphate(2-)  (intracellular)

10. CDP-diacylglycerol:phosphatidylglycerol 3-phosphatidyltransferase, EC 2.7.8.-, 2.7.8.5
   H(+) + CMP + a cardiolipin <=> a CDP-diacylglycerol + sn-glycerol 3-phosphate(2-)  (intracellular)
   Genes: CDBH8_2009 or MetaCyc_GHAI_2064_MONOMER

11. R07390, EC 2.7.8.-
   alditol + a cardiolipin <=> 2 sn-glycerol 3-phosphate(2-)  (intracellular)
   Genes: CDBH8_2009 or MetaCyc_GHAI_2064_MONOMER

12. Phosphatidylglycerophosphate phosphohydrolase, EC 3.1.3.27
   H2O + 3-(3-sn-phosphatidyl)-sn-glycerol 1-phosphate <=> sn-glycerol 3-phosphate(2-) + phosphate  (intracellular)

Genes: CDBH8_1604, MetaCyc_GHAI_1641_MONOMER, CDBH8_2237, CDBH8_1113, MetaCyc_GHAI_1140_MONOMER, MetaCyc_GHAI_2277_MONOMER, CDBH8_2219, CDBH8_1501, MetaCyc_GHAI_1539_MONOMER, CDBH8_1380, CDBH8_1452, MetaCyc_GHAI_1490_MONOMER, CDBH8_2009, MetaCyc_GHAI_2064_MONOMER

Subsystem: Glycerophospholipid metabolism